One subsystem of GCA_001314995.1 (dienerlab/2026_strain_course), a genome-scale metabolic model of an organism or community that the file does not name: 23 reactions and 7 genes.

1. ATP:acetate phosphotransferase, EC 2.7.2.1
   ATP + Acetate ⇌ ADP + Acetylphosphate  (cytosol)
   Genes: CP012938_1_3727 or CP012938_1_920
   KEGG R00315; MetaNetX MNXR95269

2. acetyl-CoA:phosphate acetyltransferase, EC 2.3.1.8
   Phosphate + Acetyl-CoA ⇌ CoA + Acetylphosphate  (cytosol)
   Genes: CP012938_1_3726
   KEGG R00230; MetaNetX MNXR103319

3. Ethanol:NAD+ oxidoreductase, EC 1.1.1.1
   NAD + Ethanol ⇌ H+ + NADH + Acetaldehyde  (cytosol)
   Genes: CP012938_1_3824
   KEGG R00754; MetaNetX MNXR95725

4. acetaldehyde:NAD+ oxidoreductase (CoA-acetylating), EC 1.2.1.10
   NAD + CoA + Acetaldehyde ⇌ H+ + NADH + Acetyl-CoA  (cytosol)
   KEGG R00228; MetaNetX MNXR95210

5. Glycerol:NAD+ oxidoreductase, EC 1.1.1.21
   NAD + Glycerol ⇌ H+ + NADH + D-Glyceraldehyde  (cytosol)
   Genes: CP012938_1_10 or CP012938_1_1422 or CP012938_1_2679 or CP012938_1_3824
   KEGG R01036; MetaNetX MNXR95709

6. butanal:NAD+ oxidoreductase (CoA-acylating), EC 1.2.1.10
   NAD + CoA + Butanal ⇌ H+ + NADH + Butyryl-CoA  (cytosol)
   KEGG R01172; MetaNetX MNXR96320

7. ATP:propanoate phosphotransferase, EC 2.7.2.15, 2.7.2.1
   ATP + Propionate ⇌ ADP + Propionyl phosphate  (cytosol)
   Genes: CP012938_1_3727 or CP012938_1_920
   KEGG R01353; MetaNetX MNXR106946

8. Retinol:NAD+ oxidoreductase, EC 1.1.1.1
   NAD + Retinol ⇌ H+ + NADH + Retinal  (cytosol)
   Genes: CP012938_1_3824
   KEGG R02124; MetaNetX MNXR103439

9. (R)-Mevalonate:NAD+ oxidoreductase, EC 1.1.1.1
   NADH + Mevaldate → NAD + Mevalonic acid  (cytosol)
   Genes: CP012938_1_3824
   KEGG R02246; MetaNetX MNXR107403

10. Propane-1,3-diol:NAD+ 1-oxidoreductase, EC 1.1.1.1
   H+ + NADH + Propanal ⇌ NAD + Optal  (cytosol)
   Genes: CP012938_1_3824
   KEGG R02377; MetaNetX MNXR95727

11. Phenylethylalcohol:NAD+ oxidoreductase, EC 1.1.1.1
   NAD + 2-phenylethanol ⇌ H+ + NADH + alpha-Tolualdehyde  (cytosol)
   Genes: CP012938_1_3824
   KEGG R02611; MetaNetX MNXR95722

12. 4-Hydroxyphenylethanol:NAD+ oxidoreductase, EC 1.1.1.1
   NAD + Tyrosol ⇌ H+ + NADH + 4-Hydroxyphenylacetaldehyde  (cytosol)
   Genes: CP012938_1_3824
   KEGG R04304; MetaNetX MNXR108795

13. rxn03282, EC 1.1.1.1
   NAD + 5beta-Cholestane-3alpha,7alpha,26-triol ⇌ H+ + NADH + 3alpha,7alpha-Dihydroxy-5beta-cholestan-26-al  (cytosol)
   Genes: CP012938_1_3824
   KEGG R04805; MetaNetX MNXR109129

14. 3,4-Dihydroxyphenylethyleneglycol:NAD+ oxidoreductase, EC 1.1.1.1
   NAD + 3,4-Dihydroxyphenylethyleneglycol ⇌ H+ + NADH + 3,4-Dihydroxymandelaldehyde  (cytosol)
   Genes: CP012938_1_3824
   KEGG R04880; MetaNetX MNXR94833

15. 3-Methylbutanol:NAD(P) oxidoreductase, EC 1.1.1.1
   NAD + Isoamyl alcohol ⇌ H+ + NADH + 3-Methylbutanal  (cytosol)
   Genes: CP012938_1_3824
   MetaNetX MNXR95720

16. 1-hydroxymethylnaphthalene:NAD+ oxidoreductase, EC 1.1.1.1
   NAD + 1-Naphthalenemethanol ⇌ H+ + NADH + 1-Naphthaldehyde  (cytosol)
   Genes: CP012938_1_3824
   KEGG R06917; MetaNetX MNXR110642

17. (2-naphthyl)methanol:NAD+ oxidoreductase, EC 1.1.1.1
   NAD + (2-Naphthyl)methanol ⇌ H+ + NADH + 2-Naphthaldehyde  (cytosol)
   Genes: CP012938_1_3824
   KEGG R06927; MetaNetX MNXR110652

18. Trichloroethanol:NAD+ oxidoreductase, EC 1.1.1.1
   H+ + NADH + Chloral hydrate → H2O + NAD + Trichloroethanol  (cytosol)
   Genes: CP012938_1_3824
   KEGG R07105; MetaNetX MNXR110813

19. alcophosphamide:NAD+ oxidoreductase, EC 1.1.1.1
   H+ + NADH + Aldophosphamide ⇌ NAD + Alcophosphamide  (cytosol)
   Genes: CP012938_1_3824
   KEGG R08281; MetaNetX MNXR111836

20. 2-phenyl-1,3-propanediol monocarbamate:NAD+ oxidoreductase, EC 1.1.1.1
   NAD + 2-Phenyl-1,3-propanediol monocarbamate ⇌ H+ + NADH + 3-Carbamoyl-2-phenylpropionaldehyde  (cytosol)
   Genes: CP012938_1_3824
   KEGG R08306; MetaNetX MNXR111858

21. 4-hydroxy-5-phenyltetrahydro-1,3-oxazin-2-one:NAD+ oxidoreductase, EC 1.1.1.1
   NAD + 4-Hydroxy-5-phenyltetrahydro-1,3-oxazin-2-one ⇌ H+ + NADH + 5-Phenyl-1,3-oxazinane-2,4-dione  (cytosol)
   Genes: CP012938_1_3824
   KEGG R08310; MetaNetX MNXR111862

22. trans-3-Chloro-2-propene-1-ol:NAD+ oxidoreductase, EC 1.1.1.1
   NAD + trans-3-Chloro-2-propene-1-ol ⇌ H+ + NADH + 3-Chloroallyl aldehyde  (cytosol)
   Genes: CP012938_1_3824
   KEGG R05233; MetaNetX MNXR109409

23. cis-3-Chloro-2-propene-1-ol:NAD+ oxidoreductase, EC 1.1.1.1
   NAD + cis-3-Chloro-2-propene-1-ol ⇌ H+ + NADH + cis-3-Chloroallyl aldehyde  (cytosol)
   Genes: CP012938_1_3824
   KEGG R05234; MetaNetX MNXR109410

Genes: CP012938_1_3726, CP012938_1_3727, CP012938_1_920, CP012938_1_3824, CP012938_1_10, CP012938_1_1422, CP012938_1_2679

Subsystem: ethanolamine utilization